Vitamin B6 metabolism in Lactobacillus delbrueckii subsp. bulgaricus ATCC 11842
Subsystem of AGORA 1.03 Lactobacillus delbrueckii subsp. bulgaricus ATCC 11842, a genome-scale metabolic model of Lactobacillus delbrueckii subsp. bulgaricus ATCC 11842. It holds 6 reactions and 4 genes.

reaction | equation | compartment | EC | gene rule | PMID
Erythrose 4-phosphate dehydrogenase | D-Erythrose 4-phosphate + Water + Nicotinamide adenine dinucleotide ⇌ 4-Phospho-D-erythronate + 2 proton + Nicotinamide adenine dinucleotide - reduced | cytosol | 1.2.1.72 | 390333.10.peg.588 | -
O-Phospho-4-hydroxy-L-threonine:2-oxoglutarate aminotransferase | L-glutamate(1-) + 2-Oxo-3-hydroxy-4-phosphobutanoate ⇌ 2-Oxoglutarate + O-Phospho-4-hydroxy-L-threonine | cytosol | 2.6.1.52 | 390333.10.peg.954 | -
4-Hydroxy-L-threonine synthase | Water + O-Phospho-4-hydroxy-L-threonine → 4-Hydroxy-L-threonine + hydrogenphosphate | cytosol | 4.2.3, 4.2.3.1 | 390333.10.peg.1614 | -
Pyridoxamine Kinase | ATP + Pyridoxamine → ADP + proton + Pyridoxamine 5-phosphate | cytosol | 2.7.1.35 | 390333.10.peg.36 | -
Pyridoxal Kinase | ATP + Pyridoxal → ADP + proton + Pyridoxal 5-phosphate | cytosol | 2.7.1.35 | 390333.10.peg.36 | -
Pyridoxine Kinase | ATP + Pyridoxine → ADP + proton + Pyridoxine 5-phosphate | cytosol | 2.7.1.35 | 390333.10.peg.36 | -